One subsystem of AGORA2 Escherichia coli DEC9B, a genome-scale metabolic model of Escherichia coli DEC9B, version 2.01: 23 reactions and 50 genes.

1. Aminoacetone:Oxygen Oxidoreductase (Deaminating) (Flavin-Containing), EC 1.4.3.21, 1.4.3.4, 1.4.3.6
   ammonioacetone + H2O + O2 → Hydrogen peroxide + methylglyoxal + Ammonium  (cytosol)
   Genes: BD08_RS17130

2. aspartate kinase, irreversible
   L-aspartate + ATP → 4-Phospho-L-aspartate + ADP  (cytosol)
   Genes: (BD08_RS00345 or BD08_RS02830 or BD08_RS02380) or (WP_001309895.1 or BD08_RS02730)

3. aspartate-semialdehyde dehydrogenase, EC 1.2.1.11
   L-Aspartate 4-semialdehyde + NADP+ + phosphate ⇌ 4-Phospho-L-aspartate + H+ + NADPH  (cytosol)
   Genes: (WP_000799956.1 or WP_001289165.1 or BD08_RS05445) or (BD08_RS05445 or WP_001289165.1 or WP_000799956.1)

4. choline dehydrogenase, EC 1.1.1.-, 1.1.1.1
   Choline + NAD+ → betaine aldehyde + H+ + NADH  (cytosol)
   Genes: (BD08_RS22280 or WP_001159100.1) or (BD08_RS17875 or WP_001345322.1 or WP_001345756.1 or BD08_RS04375 or WP_000737337.1 or BD08_RS16740 or BD08_RS00990)

5. betaine-aldehyde dehydrogenase, EC 1.2.1.8
   betaine aldehyde + H2O + NAD+ → glycine betaine + 2 H+ + NADH  (cytosol)
   Genes: BD08_RS22275

6. betaine-aldehyde dehydrogenase, EC 1.2.1.8
   betaine aldehyde + H2O + NADP+ → glycine betaine + 2 H+ + NADPH  (cytosol)
   Genes: BD08_RS22275

7. homoserine dehydrogenase (NADH), EC 1.1.1.3
   L-homoserine + NAD+ ⇌ L-Aspartate 4-semialdehyde + H+ + NADH  (cytosol)
   Genes: (BD08_RS02830 or BD08_RS00345) or (BD08_RS02830 or BD08_RS00345)

8. homoserine dehydrogenase (NADPH), EC 1.1.1.3
   L-homoserine + NADP+ ⇌ L-Aspartate 4-semialdehyde + H+ + NADPH  (cytosol)
   Genes: (BD08_RS02830 or BD08_RS00345) or (BD08_RS00345 or BD08_RS02830)

9. homoserine kinase, EC 2.7.1.39
   ATP + L-homoserine → ADP + H+ + O-phosphonato-L-homoserine(2-)  (cytosol)
   Genes: BD08_RS00350 or WP_000241660.1

10. Threonine Synthase, EC 4.2.3.1
   H2O + O-phosphonato-L-homoserine(2-) → phosphate + L-threonine  (cytosol)
   Genes: WP_000781063.1 or BD08_RS00355

11. Threonine aldolase
   L-threonine → Acetaldehyde + Glycine  (cytosol)
   Genes: BD08_RS19575 or WP_000566372.1

12. glycine-cleavage complex, EC 1.4.4.2
   Glycine + H+ + Lipoylprotein → S-Aminomethyldihydrolipoylprotein + CO2  (cytosol)
   Genes: BD08_RS08245

13. glycine cleavage complex, EC 2.1.2.10
   S-Aminomethyldihydrolipoylprotein + 5,6,7,8-Tetrahydrofolate → Dihydrolipolprotein + 5,10-Methylenetetrahydrofolate + Ammonium  (cytosol)
   Genes: (BD08_RS08235 and BD08_RS08240) or (WP_001028614.1 or BD08_RS10670)

14. glycine-cleavage complex, EC 1.8.1.4
   Dihydrolipolprotein + NAD+ → H+ + Lipoylprotein + NADH  (cytosol)
   Genes: BD08_RS23400 or (BD08_RS08245 and BD08_RS08240) or (BD08_RS08240 and unknown genes

15. Glycine Hydroxymethyltransferase, Reversible, EC 2.1.2.1
   L-serine + 5,6,7,8-Tetrahydrofolate ⇌ Glycine + H2O + 5,10-Methylenetetrahydrofolate  (cytosol)
   Genes: (BD08_RS10180 or WP_000919159.1) or BD08_RS12005

16. glycine C-acetyltransferase, EC 2.3.1.29
   Acetyl-CoA + Glycine ⇌ L-2-amino-3-oxobutanoic acid + CoA  (cytosol)
   Genes: BD08_RS04220

17. L-threonine dehydrogenase, EC 1.1.1.103
   NAD+ + L-threonine → L-2-amino-3-oxobutanoic acid + H+ + NADH  (cytosol)
   Genes: (BD08_RS04225 or WP_000646014.1) or (WP_000646014.1 or BD08_RS04225)

18. L-Threonine Deaminase, EC 4.3.1.19
   L-threonine → 2-Oxobutanoate + Ammonium  (cytosol)
   Genes: BD08_RS06935 or BD08_RS03465 or WP_000624298.1

19. O-carbamoyl-L-serine ammonia-lyase (decarboxylating; pyruvate-forming)
   H2O + H+ + O-Carbamoyl-L-serine ⇌ CO2 + 2 Ammonium + Pyruvate  (cytosol)
   Genes: WP_000626410.1

20. 3-Phospho-D-glycerateNAD+ 2-oxidoreductase, EC 1.1.1.95
   3-Phospho-D-glycerate + NAD+ ⇌ 3-phosphonatooxypyruvate(3-) + H+ + NADH  (cytosol)
   Genes: (BD08_RS08200 or BD08_RS08690 or WP_001151604.1) or WP_001341841.1

21. Phosphoserine Transaminase, EC 2.6.1.52
   3-phosphonatooxypyruvate(3-) + L-glutamate → 2-Oxoglutarate + O-Phospho-L-serine  (cytosol)
   Genes: BD08_RS19395

22. Phosphoserine Phosphatase (L-Serine), EC 3.1.3.3
   H2O + O-Phospho-L-serine → phosphate + L-serine  (cytosol)
   Genes: BD08_RS00390 or WP_001132955.1

23. d_Serine deaminase, EC 4.3.1.18
   D-serine → Ammonium + Pyruvate  (cytosol)
   Genes: WP_000426431.1 or BD08_RS11350

Genes: BD08_RS17130, WP_000799956.1, WP_001289165.1, BD08_RS05445, BD08_RS00345, BD08_RS02830, BD08_RS02380, WP_001309895.1, BD08_RS02730, BD08_RS22275, BD08_RS22280, WP_001159100.1, BD08_RS17875, WP_001345322.1, WP_001345756.1, BD08_RS04375, WP_000737337.1, BD08_RS16740, BD08_RS00990, BD08_RS08245, BD08_RS08235, BD08_RS08240, WP_001028614.1, BD08_RS10670, BD08_RS23400, BD08_RS10180, WP_000919159.1, BD08_RS12005, BD08_RS04220, BD08_RS00350, WP_000241660.1, WP_000626410.1, BD08_RS08200, BD08_RS08690, WP_001151604.1, WP_001341841.1, BD08_RS19395, BD08_RS00390, WP_001132955.1, WP_000426431.1, BD08_RS11350, BD08_RS19575, WP_000566372.1, BD08_RS04225, WP_000646014.1, BD08_RS06935, BD08_RS03465, WP_000624298.1, WP_000781063.1, BD08_RS00355

Subsystem: Glycine, serine, alanine, and threonine metabolism